Sulfur metabolism in Neisseria mucosa
Subsystem of KBase model GCF_002073715.2, a genome-scale metabolic model of Neisseria mucosa. It holds 3 reactions and 3 genes.
The model file names no subsystems; reactions are grouped by the subsystem or pathway that their identifiers have in BiGG, VMH, KEGG or MetaCyc, so a group may be only a fragment of its pathway.

1. AMP,sulfite:thioredoxin-disulfide oxidoreductase(adenosine-5'-phosphosulfate-forming), EC 1.8.4.10
   APS + trdrd -> AMP + H+ + Sulfite + trdox  (cytosol)
   Genes: A6J88_RS25630
   KEGG R07176

2. hydrogen-sulfide:NADP+ oxidoreductase, EC 1.8.1.2, 1.8.2.2
   3 H2O + 3 NADP + H2S <-> 3 NADPH + 3 H+ + Sulfite  (cytosol)
   Genes: A6J88_RS20745 and A6J88_RS26150
   KEGG R00858

3. adenosine 3',5'-bisphosphate,sulfite:oxidized-thioredoxin oxidoreductase (3'-phosphoadenosine-5'-phosphosulfate -forming), EC 1.8.4.8
   3-phosphoadenylylsulfate + trdrd -> Adenosine 3-5-bisphosphate + H+ + Sulfite + trdox  (cytosol)
   Genes: A6J88_RS25630
   KEGG R02021